EMBL GEMs Bradyrhizobium japonicum USDA 6: NAD Metabolism
Organism: Bradyrhizobium japonicum USDA 6
4 reactions and 4 genes.
The model file names no subsystems; reactions are grouped by the subsystem or pathway that their identifiers have in BiGG, VMH, KEGG or MetaCyc, so a group may be only a fragment of its pathway.

reaction | equation | compartment | EC | gene rule | PMID
NADS2: Nicotinate-mononucleotide adenylyltransferase | ATP + Deamino-NAD+ + L-Glutamine + H2O => AMP + L-Glutamate + H+ + NAD+ + Diphosphate | cytosol | 6.3.5.1 | WP_014495219.1 or WP_014496148.1 or WP_014496391.1 | -
NMNHYD: Nicotinamide ribonucleotide phosphohydrolase | H2O + NMN => Phosphate + N Ribosylnicotinamide C11H15N2O5 | cytosol | 3.1.3.5 | WP_014490622.1 | -
NICRNS: Nicotinate D-ribonucleotide synthase (ATP) | ATP + Nicotinate D-ribonucleoside => ADP + H+ + Nicotinate D-ribonucleotide | cytosol | 2.7.1.173 | WP_014490622.1 | -
NT5C: 5'-nucleotidase | H2O + Nicotinate D-ribonucleotide => Phosphate + Nicotinate D-ribonucleoside | cytosol | 3.1.3.5 | - | -

Genes: WP_014495219.1, WP_014496148.1, WP_014496391.1, WP_014490622.1